# Two-component system - Brucella canis RM6/66
KEGG pathway bcar02020
Organism: Brucella canis RM6/66 (Prokaryotes > Bacteria > Alphaproteobacteria > Brucella)
Derived from the reference map by orthology, which does not show that the pathway is active here.
Class: Environmental Information Processing > Signal transduction

Interactions and regulation (reference wiring, genes placed by orthology)
* Orthophosphate is linked to DK60_396 [phoR] (relation type not given).
* DK60_396 [phoR] activates phoB by phosphorylation.
* phoB induces expression of phoA.
* DK60_434 [narL] induces expression of DK60_3167 [narG], narH, narJ and narI.
* Potassium cation is linked to DK60_1540 [envZ] (relation type not given).
* DK60_1540 [envZ] activates DK60_1539 [ompR] by phosphorylation.
* glnD activates glnB.
* glnB activates DK60_1171 [glnL].
* DK60_1171 [glnL] activates ntrC by phosphorylation.
* ntrC induces expression of glnA/DK60_2431 [glnA]/DK60_2461 [glnA].
* Nitrogen is linked to DK60_1171 [glnL] and DK60_1169 [ntrY] (relation type not given).
* DK60_1169 [ntrY] activates DK60_1168 [ntrX] by phosphorylation.
* DK60_26 [chvG] activates DK60_25 [chvI] by phosphorylation.
* DK60_654 [divJ] activates pleD and divK by phosphorylation.
* divK activates DK60_693 [pleC].
* divK indirectly inhibits DK60_1091 [cckA].
* DK60_1091 [cckA] activates DK60_1608 [chpT] by phosphorylation.
* DK60_1608 [chpT] inhibits DK60_2934 [cpdR] by phosphorylation.
* DK60_1608 [chpT] activates ctrA by phosphorylation.
* DK60_693 [pleC] activates pleD by phosphorylation.
* pleD is linked to 3',5'-Cyclic diGMP (relation type not given).
* regB activates regA by phosphorylation.
* regA induces expression of cycA/DK60_150 [CYC], petA, DK60_1559 [CYTB], DK60_1558 [CYC1], ccoN, ccoO, DK60_453 [ccoQ], ccoP, DK60_2228 [cydA], cydB and DK60_2230 [cydX].

Genes
* DK60_396: his Kinase A domain protein [K07636; EC 2.7.13.3]
* phoB (DK60_73): phosphate regulon transcriptional regulatory protein PhoB [K07657]
* phoA (DK60_1245): alkaline phosphatase [K01077; EC 3.1.3.1]
* DK60_68: PBP superfamily domain protein [K02040]
* DK60_1540: HAMP domain protein [K07638; EC 2.7.13.3]
* DK60_1539: hypothetical protein [K07659]
* DK60_688: peptidase Do family protein [K04771; EC 3.4.21.107]
* DK60_1426: peptidase Do family protein [K04771; EC 3.4.21.107]
* fliC (DK60_2831): flagellin [K02406]
* motA (DK60_3010): flagellar motor stator protein MotA [K02556]
* DK60_851: cytochrome oxidase assembly family protein [K02259; EC 1.17.99.9]
* dnaA (DK60_114): chromosomal replication initiator protein DnaA [K02313]
* DK60_2296: hypothetical protein [K14205; EC 2.3.2.3]
* DK60_26: HAMP domain protein [K14980; EC 2.7.13.3]
* DK60_25: response regulator [K14981]
* DK60_3044: hpcH/HpaI aldolase/citrate lyase family protein [K01644; EC 4.1.3.34]
* DK60_2571: hpcH/HpaI aldolase/citrate lyase family protein [K01644; EC 4.1.3.34]
* DK60_2572: hpcH/HpaI aldolase/citrate lyase family protein [K01644; EC 4.1.3.34]
* DK60_434: bacterial regulatory s, luxR family protein [K07684]
* DK60_3167: nitrate reductase, alpha subunit [K00370; EC 1.7.5.1, 1.7.99.-]
* narH (DK60_3166): nitrate reductase, beta subunit [K00371; EC 1.7.5.1, 1.7.99.-]
* narI (DK60_3164): respiratory nitrate reductase, gamma subunit [K00374; EC 1.7.5.1, 1.7.99.-]
* narJ (DK60_3165): nitrate reductase molybdenum cofactor assembly chaperone [K00373]
* DK60_433: histidine kinase-, DNA gyrase B-, and HSP90-like ATPase family protein [K07675; EC 2.7.13.3]
* glnD (DK60_249): protein-P-II uridylyltransferase [K00990; EC 2.7.7.59]
* glnB (DK60_1058): nitrogen regulatory protein P-II [K04751]
* DK60_1171: his Kinase A domain protein [K07708; EC 2.7.13.3]
* ntrC (DK60_1170): nitrogen regulation protein NR [K07712]
* glnA (DK60_1057): glutamine synthetase, type I [K01915; EC 6.3.1.2]
* DK60_2431: glutamine synthetase, catalytic domain protein [K01915; EC 6.3.1.2]
* DK60_2461: glutamine synthetase, catalytic domain protein [K01915; EC 6.3.1.2]
* DK60_1169: sensory box protein [K13598; EC 2.7.13.3]
* DK60_1168: bacterial regulatory, Fis family protein [K13599]
* DK60_2175: acetyl-CoA C-acetyltransferase family protein [K00626; EC 2.3.1.9]
* DK60_2489: acetyl-CoA C-acetyltransferase family protein [K00626; EC 2.3.1.9]
* phbA (DK60_1767): acetyl-CoA acetyltransferase [K00626; EC 2.3.1.9]
* rpoN (DK60_263): RNA polymerase sigma-54 factor [K03092]
* DK60_693: sensory box protein [K07716; EC 2.7.13.3]
* pleD (DK60_2321): response regulator [K02488; EC 2.7.7.65]
* DK60_654: his Kinase A domain protein [K11357; EC 2.7.13.3]
* divK (DK60_2322): response regulator [K11443]
* DK60_1091: sensory box protein [K13587; EC 2.7.13.3]
* DK60_1608: hypothetical protein [K13588]
* ctrA (DK60_1609): response regulator [K13584]
* DK60_2934: response regulator [K13589]
* glsA (DK60_2069): glutaminase A [K01425; EC 3.5.1.2]
* regB (DK60_239): sensor histidine kinase regB [K15011; EC 2.7.13.3]
* regA (DK60_242): photosynthetic apparatus regulatory protein regA [K15012]
* petA (DK60_1560): ubiquinol-cytochrome c reductase, iron-sulfur subunit [K00411; EC 7.1.1.8]
* DK60_1559: hypothetical protein [K00412]
* DK60_1558: cytochrome C1 family protein [K00413]
* DK60_150: cytochrome c family protein [K08738]
* cycA (DK60_3049): D-serine/D-alanine/glycine transporter [K08738]
* ccoN (DK60_455): cytochrome c oxidase, cbb3-type, subunit I [K00404; EC 7.1.1.9]
* ccoO (DK60_454): cytochrome c oxidase, cbb3-type, subunit II [K00405]
* DK60_453: cbb3-type cytochrome oxidase component FixQ family protein [K00407]
* ccoP (DK60_452): cytochrome c oxidase, cbb3-type, subunit III [K00406]
* DK60_2228: bacterial Cytochrome Ubiquinol Oxidase family protein [K00425; EC 7.1.1.7]
* cydB (DK60_2229): cytochrome d ubiquinol oxidase, subunit II [K00426; EC 7.1.1.7]
* DK60_2230: cyd operon protein YbgT [K00424; EC 7.1.1.7]
* bepC (DK60_998): outer membrane efflux protein BepC [K12340]
* DK60_2144: polysaccharide biosynthesis/export family protein [K01991]
* DK60_848: polysaccharide biosynthesis/export family protein [K01991]
* DK60_193: low molecular weight phosphotyrosine phosphatase family protein [K25307; EC 3.1.3.48]
